One subsystem of AGORA2 Lactobacillus acidipiscis KCTC 13900, a genome-scale metabolic model of Lactobacillus acidipiscis KCTC 13900, version 2.01: 21 reactions and 11 genes.
Reactions are grouped by the subsystem they have in other AGORA2 strains.

1. Carbamoyl-Phosphate Synthase (Glutamine-Hydrolysing), EC 6.3.5.5
   2 ATP + L-glutamine + H2O + Bicarbonate → 2 ADP + Carbamoyl phosphate + L-glutamate + 2 H+ + phosphate  (cytoplasm)
   Genes: GSS_RS00330 and GSS_RS00325
   Rhea 18636; KEGG R00575; MetaNetX MNXR96485

2. aspartate carbamoyltransferase, EC 2.1.3.2
   L-aspartate + Carbamoyl phosphate → N-Carbamoyl-L-aspartate + H+ + phosphate  (cytoplasm)
   Genes: GSS_RS00340
   Rhea 20016; KEGG R01397; MetaNetX MNXR96080

3. Dihydroorotase, EC 3.5.2.3
   (S)-dihydroorotate + H2O ⇌ N-Carbamoyl-L-aspartate + H+  (cytoplasm)
   Genes: GSS_RS00335
   Rhea 24299; KEGG R01993; MetaNetX MNXR97428

4. CTP Synthase (Glutamine), EC 6.3.4.2
   ATP + L-glutamine + H2O + UTP → ADP + CTP + L-glutamate + 2 H+ + phosphate  (cytoplasm)
   Genes: GSS_RS10405
   Rhea 26429; KEGG R00573; MetaNetX MNXR96945

5. dihydoorotic acid dehydrogenase (quinone8), EC 1.3.5.2
   (S)-dihydroorotate + Ubiquinone-8 → Orotate + Ubiquinol-8  (cytoplasm)
   Genes: GSS_RS00320 and unknown gene
   MetaNetX MNXR68704

6. dihydroorotic acid (menaquinone-8), EC 1.3.5.2
   (S)-dihydroorotate + Menaquinone 8 → Menaquinol 8 + Orotate  (cytoplasm)
   Genes: GSS_RS00320 and unknown gene
   MetaNetX MNXR26702

7. Uridine Kinase (ATP:Uridine), EC 2.7.1.213, 2.7.1.48
   ATP + Uridine → ADP + H+ + UMP  (cytoplasm)
   Genes: GSS_RS03975
   KEGG R00964; MetaNetX MNXR105162

8. cytidine kinase (dCTP:Cytidine), EC 2.7.1.48
   Cytidine + dCTP → CMP + dCDP + H+  (cytoplasm)
   Genes: GSS_RS03975
   MetaNetX MNXR73903

9. cytidine kinase (dUTP:Cytidine), EC 2.7.1.48
   Cytidine + dUTP → CMP + dUDP + H+  (cytoplasm)
   Genes: GSS_RS03975
   MetaNetX MNXR73904

10. cytidine kinase (dATP:Cytidine), EC 2.7.1.48
   Cytidine + dATP → CMP + dADP + H+  (cytoplasm)
   Genes: GSS_RS03975
   MetaNetX MNXR59265

11. cytidine kinase (dGTP:Cytidine), EC 2.7.1.48
   Cytidine + dGTP → CMP + dGDP + H+  (cytoplasm)
   Genes: GSS_RS03975
   MetaNetX MNXR73843

12. cytidine kinase (dTTP:Cytidine), EC 2.7.1.48
   Cytidine + dTTP → CMP + dTDP + H+  (cytoplasm)
   Genes: GSS_RS03975
   MetaNetX MNXR73844

13. uridine kinase (GTP:Uridine), EC 2.7.1.48
   GTP + Uridine → GDP + H+ + UMP  (cytoplasm)
   Genes: GSS_RS03975
   KEGG R00968; MetaNetX MNXR105163

14. uridine kinase (ITP:Uridine), EC 2.7.1.48
   ITP(3-) + Uridine → H+ + IDP(3-) + UMP  (cytoplasm)
   Genes: GSS_RS03975
   KEGG R00970; MetaNetX MNXR105164

15. uridine kinase (UTP:Uridine), EC 2.7.1.48
   Uridine + UTP → H+ + UDP + UMP  (cytoplasm)
   Genes: GSS_RS03975
   MetaNetX MNXR73712

16. uridine kinase (dCTP:Uridine), EC 2.7.1.48
   dCTP + Uridine → dCDP + H+ + UMP  (cytoplasm)
   Genes: GSS_RS03975
   MetaNetX MNXR73895

17. uridine kinase (dUTP:Uridine), EC 2.7.1.48
   dUTP + Uridine → dUDP + H+ + UMP  (cytoplasm)
   Genes: GSS_RS03975
   MetaNetX MNXR73896

18. uridine kinase (dATP:Uridine), EC 2.7.1.48
   dATP + Uridine → dADP + H+ + UMP  (cytoplasm)
   Genes: GSS_RS03975
   MetaNetX MNXR59266

19. uridine kinase (dGTP:Uridine), EC 2.7.1.48
   dGTP + Uridine → dGDP + H+ + UMP  (cytoplasm)
   Genes: GSS_RS03975
   MetaNetX MNXR73814

20. uridine kinase (dTTP:Uridine), EC 2.7.1.48
   dTTP + Uridine → dTDP + H+ + UMP  (cytoplasm)
   Genes: GSS_RS03975
   MetaNetX MNXR73845

21. yUMP synthetase, EC 4.2.1.70
   alpha-D-Ribose 5-phosphate + uracil ⇌ H2O + Pseudouridine 5-phosphate  (cytoplasm)
   Genes: (GSS_RS05055 and GSS_RS04150) or unknown genes and GSS_RS00355 and unknown genes and GSS_RS00065)
   MetaNetX MNXR70083

Subsystem: Pyrimidine synthesis